Cardiolipin Biosynthesis CL(14:0/16:0/20:3(5Z,8Z,11Z)/20:4(8Z,11Z,14Z,17Z)) (SMP0082887, PW083905)

Organism: Caenorhabditis elegans
Category: Metabolite Pathway / Metabolic

Summary:
Cardiolipin (CL) is an important component of the inner mitochondrial membrane where it constitutes about 20% of the total lipid composition. It is essential for the optimal function of numerous enzymes that are involved in mitochondrial energy metabolism (Wikipedia). Cardiolipin biosynthesis occurs mainly in the mitochondria, but there also exists an alternative synthesis route for CDP-diacylglycerol that takes place in the endoplasmic reticulum. This second route may supplement this pathway. All membrane-localized enzymes are coloured dark green in the image. First, dihydroxyacetone phosphate (or glycerone phosphate) from glycolysis is used by the cytosolic enzyme glycerol-3-phosphate dehydrogenase [NAD(+)] to synthesize sn-glycerol 3-phosphate. Second, the mitochondrial outer membrane enzyme glycerol-3-phosphate acyltransferase esterifies an acyl-group to the sn-1 position of sn-glycerol 3-phosphate to form 1-acyl-sn-glycerol 3-phosphate (lysophosphatidic acid or LPA). Third, the enzyme 1-acyl-sn-glycerol-3-phosphate acyltransferase converts LPA into phosphatidic acid (PA or 1,2-diacyl-sn-glycerol 3-phosphate) by esterifying an acyl-group to the sn-2 position of the glycerol backbone. PA is then transferred to the inner mitochondrial membrane to continue cardiolipin synthesis. Fourth, magnesium-dependent phosphatidate cytidylyltransferase catalyzes the conversion of PA into CDP-diacylglycerol. Fifth, CDP-diacylglycerol--glycerol-3-phosphate 3-phosphatidyltransferase synthesizes phosphatidylglycerophosphate (PGP). Sixth, phosphatidylglycerophosphatase and protein-tyrosine phosphatase dephosphorylates PGP to form phosphatidylglycerol (PG). Last, cardiolipin synthase catalyzes the synthesis of cardiolipin by transferring a phosphatidyl group from a second CDP-diacylglycerol to PG.

Steps:
1. NADH + Dihydroxyacetone phosphate + Hydrogen Ion => NAD + Glycerol 3-phosphate; catalysed by Glycerol-3-phosphate dehydrogenase [NAD(+)], cytoplasmic (gpdh-2)
2. Tetradecanoyl-CoA + Glycerol 3-phosphate => Coenzyme A + LPA(14:0/0:0); catalysed by Probable glycerol-3-phosphate acyltransferase, mitochondrial (acl-6)
3. Palmityl-CoA + LPA(14:0/0:0) => Coenzyme A + PA(14:0/16:0); catalysed by Putative 1-acyl-sn-glycerol-3-phosphate acyltransferase acl-1 (acl-1)
4. Transport: PA(14:0/16:0) [Mitochondrial Outer Membrane] => PA(14:0/16:0) [Mitochondrial Inner Membrane]
5. Cytidine triphosphate + PA(14:0/16:0) => CDP-DG(14:0/16:0) + Pyrophosphate; catalysed by Phosphatidate cytidylyltransferase (cdgs-1); EC 2.7.7.41
6. CDP-DG(14:0/16:0) + Glycerol 3-phosphate => PGP(14:0/16:0) + Cytidine monophosphate; catalysed by CDP-diacylglycerol--glycerol-3-phosphate 3-phosphatidyltransferase (pgs-1); EC 2.7.8.5
7. PGP(14:0/16:0) + Water => PG(14:0/16:0) + Phosphate; catalysed by Uncharacterized protein (F13D11.3)
8. CDP-DG(20:3(5Z,8Z,11Z)/20:4(8Z,11Z,14Z,17Z)) + PG(14:0/16:0) => Cytidine monophosphate + CL(14:0/16:0/20:3(5Z,8Z,11Z)/20:4(8Z,11Z,14Z,17Z)); catalysed by Probable cardiolipin synthase (CMP-forming) (crls-1)

Linked pathways:
Glycolysis via Dihydroxyacetone phosphate

Proteins:
Probable glycerol-3-phosphate dehydrogenase 2 (gpdh-2, P34517); Probable cardiolipin synthase (CMP-forming) (crls-1, O01916); Uncharacterized protein (F13D11.3, Q19388); CDP-diacylglycerol--glycerol-3-phosphate 3-phosphatidyltransferase (pgs-1, Q9BL79); Phosphatidate cytidylyltransferase (cdgs-1, P53439); Putative 1-acyl-sn-glycerol-3-phosphate acyltransferase acl-1 (acl-1, Q93841); Probable glycerol-3-phosphate acyltransferase, mitochondrial (acl-6, Q22949)

Metabolites:
CDP-DG(14:0/16:0); CDP-DG(20:3(5Z,8Z,11Z)/20:4(8Z,11Z,14Z,17Z)); CL(14:0/16:0/20:3(5Z,8Z,11Z)/20:4(8Z,11Z,14Z,17Z)); Coenzyme A; Cytidine monophosphate; Cytidine triphosphate; Dihydroxyacetone phosphate; Glycerol 3-phosphate; Hydrogen Ion; LPA(14:0/0:0); NAD; NADH; PA(14:0/16:0); PG(14:0/16:0); PGP(14:0/16:0); Palmityl-CoA; Phosphate; Pyrophosphate; Tetradecanoyl-CoA; Water

References:
PMID 22409430, PMID 28978773, PMID 26121959, PMID 7906398, PMID 9851916, PMID 24449268